One subsystem of KBase model GCF_000214215.1, a genome-scale metabolic model of Marinomonas posidonica IVIA-Po-181: 15 reactions and 15 genes.
The model file names no subsystems; reactions are grouped by the subsystem or pathway that their identifiers have in BiGG, VMH, KEGG or MetaCyc, so a group may be only a fragment of its pathway.

1. acetyl-CoA:L-serine O-acetyltransferase, EC 2.3.1.30
   Acetyl-CoA + L-Serine → CoA + O-Acetyl-L-serine  (cytosol)
   Genes: MAR181_RS04350

2. O3-acetyl-L-serine:hydrogen-sulfide 2-amino-2-carboxyethyltransferase, EC 2.5.1.47, 2.5.1.65
   H2S + O-Acetyl-L-serine → Acetate + L-Cysteine  (cytosol)
   Genes: MAR181_RS07800 and MAR181_RS13515

3. O-Acetyl-L-homoserine succinate-lyase (adding cysteine), EC 2.5.1.48
   L-Cysteine + O-Acetyl-L-homoserine ⇌ Acetate + H+ + Cystathionine  (cytosol)
   Genes: MAR181_RS15035

4. Methylthioadenosine methylthioribohydrolase, EC 3.2.2.16, 3.2.2.9
   H2O + 5-Methylthioadenosine ⇌ Adenine + 5-Methylthio-D-ribose  (cytosol)
   Genes: MAR181_RS17260

5. S-Adenosyl-L-homocysteine homocysteinylribohydrolase, EC 3.2.2.9
   H2O + S-Adenosyl-homocysteine ⇌ Adenine + S-Ribosylhomocysteine  (cytosol)
   Genes: MAR181_RS17260

6. O4-succinyl-L-homoserine:hydrogen sulfide S-(3-amino-3-carboxypropyl)transferase, EC 2.5.1.-, 2.5.1.48
   H2S + O-Succinyl-L-homoserine → Succinate + Homocysteine  (cytosol)
   Genes: MAR181_RS11715 and MAR181_RS08180

7. S-Adenosyl-L-methionine:L-homocysteine S-methyltransferase, EC 2.1.1.10
   S-Adenosyl-L-methionine + Homocysteine ⇌ S-Adenosyl-homocysteine + L-Methionine + H+  (cytosol)
   Genes: MAR181_RS05740 and MAR181_RS14655

8. ATP:L-methionine S-adenosyltransferase, EC 2.5.1.6
   H2O + ATP + L-Methionine → Phosphate + PPi + S-Adenosyl-L-methionine + H+  (cytosol)
   Genes: MAR181_RS17300

9. L-methionine:oxidized-thioredoxin S-oxidoreductase, EC 1.8.4.13, 1.8.4.14
   H2O + L-Methionine + trdox ⇌ L-Methionine S-oxide + trdrd  (cytosol)
   Genes: MAR181_RS10405 and MAR181_RS02085

10. O-acetyl-L-homoserine acetate-lyase (L-homocysteine forming)
   H2S2O3 + O-Acetyl-L-homoserine + trdrd → Acetate + H+ + Sulfite + Homocysteine + trdox  (cytosol)
   Genes: MAR181_RS11715 and MAR181_RS08180

11. 5-Methyltetrahydrofolate:L-homocysteine S-methyltransferase, EC 2.1.1.13
   Homocysteine + 5-Methyltetrahydrofolate ⇌ L-Methionine + Tetrahydrofolate  (cytosol)
   Genes: MAR181_RS09140

12. 2-keto-4-methylthiobutyrate transamination, EC 2.6.1.5, 2.6.1.57
   L-Glutamate + 4-methylthio 2-oxobutyrate ⇌ 2-Oxoglutarate + L-Methionine  (cytosol)
   Genes: MAR181_RS00730

13. O-Succinyl-L-homoserine succinate-lyase (deaminating; 2-oxobutanoate-forming), EC 2.5.1.48, 4.3.1.-
   H2O + O-Succinyl-L-homoserine → NH3 + Succinate + H+ + 2-Oxobutyrate  (cytosol)
   Genes: MAR181_RS15035

14. Acetyl-CoA:L-homoserine O-acetyltransferase, EC 2.3.1.31
   Acetyl-CoA + L-Homoserine → CoA + O-Acetyl-L-homoserine  (cytosol)
   Genes: MAR181_RS17360

15. O-acetyl-L-homoserine:hydrogen sulfide S-(3-amino-3-carboxypropyl)transferase, EC 2.5.1.49, 4.2.99.10
   H2S + O-Acetyl-L-homoserine → Acetate + Homocysteine  (cytosol)
   Genes: MAR181_RS11715 and MAR181_RS08180

Subsystem: Cysteine and methionine metabolism